Pantothenate and CoA biosynthesis in Helicobacter cinaedi CCUG 18818 = ATCC BAA-847
Subsystem of 1206745.3 (emmamglass/PATHGENN), a genome-scale metabolic model of Helicobacter cinaedi CCUG 18818 = ATCC BAA-847. It holds 13 reactions and 12 genes.
The model file names no subsystems; reactions are grouped by the subsystem or pathway that their identifiers have in BiGG, VMH, KEGG or MetaCyc, so a group may be only a fragment of its pathway.
Gene identifiers with a prefix, such as hcp:HCN_0725, appear to be sequence matches in KEGG and can belong to other species.

1. ATP:pantothenate 4'-phosphotransferase (rxn02128_c), EC 2.7.1.33, 2.7.1.34
   Pantetheine + ATP <-> Phosphopantetheine + ADP + H+  (cytosol)
   Genes: hcp:HCN_0725

2. Pantetheine-Phosphate Adenylyltransferase (rxn32643_c), EC 2.7.7.3
   ATP + Phosphopantetheine -> PPi + Dephospho-CoA  (cytosol)
   Genes: hcb:HCBAA847_0948

3. Dephospho-Coa Kinase (rxn33067_c), EC 2.7.1.24
   Dephospho-CoA + ATP -> ADP + CoA + H+  (cytosol)
   Genes: hcb:HCBAA847_0897

4. ATP:pantothenate 4'-phosphotransferase (rxn12510_c), EC 2.7.1.33
   PAN + ATP <-> 4-phosphopantothenate + ADP + H+  (cytosol)
   Genes: hcp:HCN_0725

5. (R)-4'-Phosphopantothenate:L-Cysteine Ligase (rxn09177_c), EC 6.3.2.5
   4-phosphopantothenate + CTP + L-Cysteine -> PPi + CMP + 2 H+ + (R)-4'-Phosphopantothenoyl-L-cysteine  (cytosol)
   Genes: hcb:HCBAA847_2219

6. ATP:pantothenate 4'-phosphotransferase (rxn03047_c), EC 2.7.1.33
   N-Pantothenoylcysteine + ATP <-> (R)-4'-Phosphopantothenoyl-L-cysteine + ADP + H+  (cytosol)
   Genes: hcp:HCN_0725

7. N-[(R)-4'-Phosphopantothenoyl]-L-cysteine carboxy-lyase (rxn02341_c), EC 4.1.1.36
   (R)-4'-Phosphopantothenoyl-L-cysteine + H+ -> CO2 + Phosphopantetheine  (cytosol)
   Genes: hcb:HCBAA847_2219

8. CoA:apo-[acyl-carrier-protein] pantetheinephosphotransferase (rxn06023_c), EC 2.7.8.-, 2.7.8.7
   apo-ACP + CoA <-> Adenosine 3-5-bisphosphate + ACP  (cytosol)
   Genes: hcp:HCN_0505

9. Acetolactate Synthase (rxn33164_c), EC 2.2.1.6
   2 Pyruvate + H+ -> CO2 + ALCTT  (cytosol)
   Genes: hcb:HCBAA847_1964 or hcp:HCN_1726

10. 2,3-Dihydroxy-3-Methylbutanoate:Nadp+ Oxidoreductase (Isomerizing) (rxn33637_c), EC 1.1.1.86
   ALCTT + NADPH + H+ <-> NADP + 2,3-Dihydroxy-isovalerate  (cytosol)
   Genes: hcb:HCBAA847_2305

11. 2,3-Dihydroxy-3-methylbutanoate hydro-lyase (rxn32553_c), EC 4.2.1.9
   2,3-Dihydroxy-isovalerate -> H2O + 3-Methyl-2-oxobutanoate  (cytosol)
   Genes: hcb:HCBAA847_0388 or hcp:HCN_0371

12. 3-CH3-2-OXOBUTANOATE-OH-CH3-XFER-RXN (rxn30578_c), EC 2.1.2.11
   H2O + 3-Methyl-2-oxobutanoate + 5-10-Methylenetetrahydrofolate <-> 2-Dehydropantoate + Tetrahydrofolate  (cytosol)
   Genes: hcb:HCBAA847_1825

13. (R)-Pantoate:NADP+ 2-oxidoreductase (rxn37906_c), EC 1.1.1.169
   NADP + Pantoate <-> NADPH + H+ + 2-Dehydropantoate  (cytosol)
   Genes: sdz:Asd1617_00381

Genes: hcb:HCBAA847_0897, hcb:HCBAA847_0388, hcp:HCN_0371, hcb:HCBAA847_2305, hcp:HCN_0725, hcb:HCBAA847_1825, hcb:HCBAA847_2219, hcp:HCN_0505, hcb:HCBAA847_1964, hcp:HCN_1726, sdz:Asd1617_00381, hcb:HCBAA847_0948